Nitrogen metabolism - Lactococcus lactis subsp. lactis CV56
KEGG pathway llt00910
Organism: Lactococcus lactis subsp. lactis CV56 (Prokaryotes > Bacteria > Bacilli > Lactococcus)
Derived from the reference map by orthology, which does not show that the pathway is active here.
Class: Metabolism > Energy metabolism

[Reactions]
Carbamoyl phosphate => Carbamate. ATP + Carbamate <=> ADP + Carbamoyl phosphate (R01395, EC 2.7.2.2). Catalysed by carbamate kinase: arcC1 (CVCAS_1605), arcC2 (CVCAS_2020), arcC3 (CVCAS_2021).
Ammonia => L-Glutamine. ATP + L-Glutamate + Ammonia <=> ADP + Orthophosphate + L-Glutamine (R00253, EC 6.3.1.2). Catalysed by glutamine synthetase: glnA (CVCAS_2246).
L-Glutamate <=> Ammonia. L-Glutamate + NADP+ + H2O <=> 2-Oxoglutarate + Ammonia + NADPH + H+ (R00248, EC 1.4.1.13). Catalysed by glutamate synthase (NADPH) large chain: gltB (CVCAS_1252); glutamate synthase (NADPH) small chain: gltD (CVCAS_1251).
L-Glutamine => L-Glutamate. 2 L-Glutamate + NADP+ <=> L-Glutamine + 2-Oxoglutarate + NADPH + H+ (R00114, EC 1.4.1.13). Catalysed by glutamate synthase (NADPH) large chain: gltB; glutamate synthase (NADPH) small chain: gltD.
